One subsystem of Gut microbiome atlas model msp_0568, a genome-scale metabolic model of Prevotella sp. CAG:1124 (metagenomic species pangenome msp_0568): 10 reactions.
The model file names no subsystems; reactions are grouped by the subsystem or pathway that their identifiers have in BiGG, VMH, KEGG or MetaCyc, so a group may be only a fragment of its pathway.

1. 4-Hydroxy-2-oxoglutarate glyoxylate-lyase, EC 4.1.3.16, 4.1.1.3, 4.1.2.14
   4-Hydroxy-2-oxoglutarate -> Pyruvate + Glyoxalate  (cytosol)

2. Glycolate:NAD+ oxidoreductase, EC 1.1.1.26, 1.1.1.29
   NADH + Glyoxalate + H+ -> NAD + Glycolate  (cytosol)

3. (S)-2-Hydroxy-acid:oxygen 2-oxidoreductase, EC 1.1.3.15
   O2 + Glycolate -> H2O2 + Glyoxalate  (cytosol)

4. 10-Formyltetrahydrofolate amidohydrolase, EC 3.5.1.10
   H2O + 10-Formyltetrahydrofolate -> Formate + H+ + Tetrahydrofolate  (cytosol)

5. glycine synthase, EC 2.1.2.10
   NAD + Glycine + Tetrahydrofolate <-> NADH + CO2 + NH3 + 5-10-Methylenetetrahydrofolate  (cytosol)

6. 2-Phosphoglycolate phosphohydrolase, EC 3.1.3.18
   H2O + 2-Phosphoglycolate -> Phosphate + H+ + Glycolate  (cytosol)

7. Glycol:NAD+ oxidoreductase, EC 1.1.1.77
   NAD + 1,2-Ethanediol <-> NADH + H+ + Glycolaldehyde  (cytosol)

8. glycolaldehyde:NAD+ oxidoreductase, EC 1.2.1.21
   H2O + NAD + Glycolaldehyde -> NADH + 2 H+ + Glycolate  (cytosol)

9. (R)-3-Hydroxybutanoyl-CoA:NADP+ oxidoreductase, EC 1.1.1.36
   NADPH + H+ + Acetoacetyl-CoA -> NADP + (R)-3-Hydroxybutanoyl-CoA  (cytosol)

10. L-Glutamate:ferredoxin oxidoreductase (transaminating), EC 1.4.7.1
   2-Oxoglutarate + L-Glutamine + 2 H+ + 2 Reducedferredoxin -> 2 L-Glutamate + 2 Oxidizedferredoxin  (cytosol)

Subsystem: Glyoxylate and dicarboxylate metabolism